525326.3 (emmamglass/ProbioticsAndWomensHealth): Amino sugar and nucleotide sugar metabolism
Organism: Lactobacillus paragasseri JV-V03
16 reactions and 16 genes.
The model file names no subsystems; reactions are grouped by the subsystem or pathway that their identifiers have in BiGG, VMH, KEGG or MetaCyc, so a group may be only a fragment of its pathway.
Identifiers like rbar:AWN76_000305 are KEGG genes, often of other species, which seem to stand in for this genome's matching genes.

1. chitobiose N-acetylglucosaminohydrolase (rxn15005_c), EC 3.2.1.52
   Chitobiose + H2O ⇌ 2 N-Acetyl-beta-D-glucosamine  (cytosol)
   Genes: rbar:AWN76_000305 or lhr:R0052_02330 or rmr:Rmar_0925

2. Atp:N-Acetyl-D-Glucosamine 6-Phosphotransferase (rxn15155_c), EC 2.7.1.59
   ATP + N-Acetyl-beta-D-glucosamine ⇌ ADP + H+ + N-Acetyl-D-glucosamine 6-phosphate  (cytosol)
   Genes: cgo:Corgl_1762

3. N-Acetyl-D-glucosamine 6-phosphate 2-epimerase (rxn01506_c), EC 5.1.3.9
   N-Acetyl-D-glucosamine 6-phosphate ⇌ N-Acetylmannosamine 6-phosphate  (cytosol)
   Genes: lga:LGAS_1687 or plp:Ple7327_1752

4. N-Acetyl-D-glucosamine-6-phosphate amidohydrolase (rxn01484_c), EC 3.5.1.25
   H2O + N-Acetyl-D-glucosamine 6-phosphate ⇌ Acetate + D-Glucosamine phosphate  (cytosol)
   Genes: lpw:LpgJCM5343_01160

5. Phosphoglucosamine Mutase (rxn32450_c), EC 5.4.2.10
   D-Glucosamine phosphate ⇌ D-Glucosamine1-phosphate  (cytosol)
   Genes: lga:LGAS_1286

6. Glucosamine-1-Phosphate N-Acetyltransferase (rxn30020_c), EC 2.3.1.157
   Acetyl-CoA + D-Glucosamine1-phosphate → CoA + H+ + N-Acetyl-D-glucosamine1-phosphate  (cytosol)
   Genes: lpw:LpgJCM5343_02120

7. Udp-N-Acetylglucosamine Diphosphorylase (rxn30068_c), EC 2.7.7.23
   UTP + N-Acetyl-D-glucosamine1-phosphate ⇌ PPi + UDP-N-acetylglucosamine  (cytosol)
   Genes: lpw:LpgJCM5343_02120

8. UDP-N-acetyl-D-glucosamine 2-epimerase (rxn00297_c), EC 5.1.3.14
   UDP-N-acetylglucosamine ⇌ UDP-N-acetyl-D-mannosamine  (cytosol)
   Genes: lpw:LpgJCM5343_05950

9. Phosphoenolpyruvate:Udp-N-Acetyl-D-Glucosamine 1-Carboxyvinyl-Transferase (rxn00461_c), EC 2.5.1.7
   UDP-N-acetylglucosamine + Phosphoenolpyruvate → UDP-N-acetylglucosamine enolpyruvate + Phosphate  (cytosol)
   Genes: lpw:LpgJCM5343_02290

10. UDP-N-acetylmuramate:NADP+ oxidoreductase (rxn02285_c), EC 1.1.1.158, 1.3.1.98
   UDP-MurNAc + NADP ⇌ NADPH + H+ + UDP-N-acetylglucosamine enolpyruvate  (cytosol)
   Genes: lpw:LpgJCM5343_12920

11. UDP-N-acetylmuramate:NADP+ oxidoreductase (rxn02284_c), EC 1.1.1.158, 1.3.1.98
   UDP-MurNAc + NAD ⇌ NADH + H+ + UDP-N-acetylglucosamine enolpyruvate  (cytosol)
   Genes: lpw:LpgJCM5343_12920

12. Atp:D-Glucosamine 6-Phosphotransferase (rxn31936_c), EC 2.7.1.1, 2.7.1.8
   GLUM + ATP ⇌ ADP + H+ + D-Glucosamine phosphate  (cytosol)
   Genes: lay:LAB52_07630

13. D-Glucosamine-6-Phosphate Aminohydrolase (Ketol Isomerizing) (rxn15061_c), EC 3.5.99.6
   H2O + D-Glucosamine phosphate ⇌ NH3 + 6-O-phosphonato-beta-D-fructofuranose  (cytosol)
   Genes: lga:LGAS_1861

14. N-Acetylmuramate 6-Phosphate Hydro-Lyase (N-Acetyl-D-Glucosamine 6-Phosphate Forming) (rxn15745_c), EC 4.2.1.126
   2-acetamido-3-O-[(1R)-1-carboxylatoethyl]-2-deoxy-6-O-phosphonato-beta-D-glucopyranose + H2O ⇌ D-Lactate + N-Acetyl-D-glucosamine 6-phosphate  (cytosol)
   Genes: lpw:LpgJCM5343_17820

15. CTP:N-acetylneuraminate cytidylyltransferase (rxn15146_c), EC 2.7.7.43
   5-acetamido-3,5-dideoxy-D-glycero-beta-D-galacto-non-2-ulopyranosonate + CTP → CMP-N-acetylneuraminate + PPi + H+  (cytosol)
   Genes: ag:WP_005897387

16. Ctp:N-Glycoloylneuraminate Cytidylyltransferase (rxn02943_c), EC 2.7.7.43
   NeuNGc + CTP → CMP-NeuNGc + PPi + H+  (cytosol)
   Genes: ag:WP_005897387